Reactions with no subsystem in Bacillus subtilis (part 3 of 4)
Subsystem of Bacillus_subtilis_subsp__subtilis_str__168_SEED_model (cdanielmachado/carveme_paper), a genome-scale metabolic model of Bacillus subtilis. It holds 506 reactions and 357 genes.

249. Lysophospholipase L1 (2-acylglycerophosphoethanolamine, n-C16:0) (periplasm) (rxn08806_c0), EC 3.1.1.5
   H2O + 1-Acyl-sn-glycero-3-phosphoethanolamine hexadecanoyl <=> H+ + Palmitate + Glycerophosphoethanolamine  (cytosol_0)
   Genes: ytpA [BSU30510]

250. Lysophospholipase L2 (2-acylglycerophosphoethanolamine, n-C18:1) (rxn08844_c0), EC 3.1.1.5
   H2O + 2-Acyl-sn-glycero-3-phosphoethanolamine octadec-11-enoyl <=> H+ + Glycerophosphoethanolamine + octadecenoate  (cytosol_0)
   Genes: ytpA [BSU30510]

251. Lysophospholipase L2 (2-acylglycerophosphoethanolamine, n-C14:0) (rxn08839_c0), EC 3.1.1.5
   H2O + 2-Acyl-sn-glycero-3-phosphoethanolamine tetradecanoyl <=> H+ + Glycerophosphoethanolamine + Myristic acid  (cytosol_0)
   Genes: ytpA [BSU30510]

252. Lysophospholipase L2 (2-acylglycerophosphoethanolamine, n-C18:0) (rxn08843_c0), EC 3.1.1.5
   H2O + 2-Acyl-sn-glycero-3-phosphoethanolamine (n-C18:0) <=> H+ + Glycerophosphoethanolamine + ocdca  (cytosol_0)
   Genes: ytpA [BSU30510]

253. Lysophospholipase L1 (2-acylglycerophosphoethanolamine, n-C14:0) (periplasm) (rxn08804_c0), EC 3.1.1.5
   H2O + 1-Acyl-sn-glycero-3-phosphoethanolamine tetradecanoyl <=> H+ + Glycerophosphoethanolamine + Myristic acid  (cytosol_0)
   Genes: ytpA [BSU30510]

254. Lysophospholipase L1 (2-acylglycerophosphoethanolamine, n-C12:0) (periplasm) (rxn08803_c0), EC 3.1.1.5
   H2O + 1-Acyl-sn-glycero-3-phosphoethanolamine dodecanoyl <=> H+ + Glycerophosphoethanolamine + ddca  (cytosol_0)
   Genes: ytpA [BSU30510]

255. Lysophospholipase L1 (2-acylglycerophosphoethanolamine, n-C14:1) (periplasm) (rxn08805_c0), EC 3.1.1.5
   H2O + 1-Acyl-sn-glycero-3-phosphoethanolamine tetradec-7-enoyl <=> H+ + Glycerophosphoethanolamine + tetradecenoate  (cytosol_0)
   Genes: ytpA [BSU30510]

256. Lysophospholipase L2 (2-acylglycerophosphoethanolamine, n-C16:1) (rxn08842_c0), EC 3.1.1.5
   H2O + 2-Acyl-sn-glycero-3-phosphoethanolamine hexadec-9-enoyl <=> H+ + Glycerophosphoethanolamine + hexadecenoate  (cytosol_0)
   Genes: ytpA [BSU30510]

257. Lysophospholipase L1 (2-acylglycerophosphoglycerol, n-C16:1) (periplasm) (rxn08814_c0), EC 3.1.1.5
   H2O + 1-Acyl-sn-glycero-3-phosphoglycerol hexadec-9-enoyl <=> H+ + Glycerophosphoglycerol + hexadecenoate  (cytosol_0)
   Genes: ytpA [BSU30510]

258. Glycerophosphodiester phosphodiesterase (Glycerophosphoglycerol) (rxn08669_c0), EC 3.1.4.46
   H2O + Glycerophosphoglycerol => H+ + Glycerol-3-phosphate + Glycerol  (cytosol_0)
   Genes: (glpQ [BSU24180] or yhdW [BSU09620]) or glpQA [BSU02130]

259. Lysophospholipase L2 (2-acylglycerophosphoglycerol, n-C12:0) (rxn08845_c0), EC 3.1.1.5
   H2O + 2-Acyl-sn-glycero-3-phosphoglycerol dodecanoyl <=> H+ + ddca + Glycerophosphoglycerol  (cytosol_0)
   Genes: ytpA [BSU30510]

260. Lysophospholipase L1 (2-acylglycerophosphoglycerol, n-C12:0) (periplasm) (rxn08810_c0), EC 3.1.1.5
   H2O + 1-Acyl-sn-glycero-3-phosphoglycerol dodecanoyl <=> H+ + ddca + Glycerophosphoglycerol  (cytosol_0)
   Genes: ytpA [BSU30510]

261. Lysophospholipase L1 (2-acylglycerophosphoglycerol, n-C18:0) (periplasm) (rxn08815_c0), EC 3.1.1.5
   H2O + 1-Acyl-sn-glycero-3-phosphoglycerol octadecanoyl <=> H+ + ocdca + Glycerophosphoglycerol  (cytosol_0)
   Genes: ytpA [BSU30510]

262. Lysophospholipase L2 (2-acylglycerophosphoglycerol, n-C18:0) (rxn08850_c0), EC 3.1.1.5
   H2O + 2-Acyl-sn-glycero-3-phosphoglycerol octadecanoyl <=> H+ + ocdca + Glycerophosphoglycerol  (cytosol_0)
   Genes: ytpA [BSU30510]

263. Lysophospholipase L1 (2-acylglycerophosphoglycerol, n-C14:1) (periplasm) (rxn08812_c0), EC 3.1.1.5
   H2O + 1-Acyl-sn-glycero-3-phosphoglycerol tetradec-7-enoyl <=> H+ + Glycerophosphoglycerol + tetradecenoate  (cytosol_0)
   Genes: ytpA [BSU30510]

264. Lysophospholipase L2 (2-acylglycerophosphoglycerol, n-C14:0) (rxn08846_c0), EC 3.1.1.5
   H2O + 2-Acyl-sn-glycero-3-phosphoglycerol tetradecanoyl <=> H+ + Glycerophosphoglycerol + Myristic acid  (cytosol_0)
   Genes: ytpA [BSU30510]

265. Lysophospholipase L2 (2-acylglycerophosphoglycerol, n-C18:1) (rxn08851_c0), EC 3.1.1.5
   H2O + 2-Acyl-sn-glycero-3-phosphoglycerol octadec-11-enoyl <=> H+ + Glycerophosphoglycerol + octadecenoate  (cytosol_0)
   Genes: ytpA [BSU30510]

266. Lysophospholipase L1 (2-acylglycerophosphoglycerol, n-C14:0) (periplasm) (rxn08811_c0), EC 3.1.1.5
   H2O + 1-Acyl-sn-glycero-3-phosphoglycerol tetradecanoyl <=> H+ + Glycerophosphoglycerol + Myristic acid  (cytosol_0)
   Genes: ytpA [BSU30510]

267. Lysophospholipase L1 (2-acylglycerophosphoglycerol, n-C18:1) (periplasm) (rxn08816_c0), EC 3.1.1.5
   H2O + 1-Acyl-sn-glycero-3-phosphoglycerol octadec-11-enoyl <=> H+ + Glycerophosphoglycerol + octadecenoate  (cytosol_0)
   Genes: ytpA [BSU30510]

268. Lysophospholipase L2 (2-acylglycerophosphoglycerol, n-C16:1) (rxn08849_c0), EC 3.1.1.5
   H2O + 2-Acyl-sn-glycero-3-phosphoglycerol hexadec-9-enoyl <=> H+ + Glycerophosphoglycerol + hexadecenoate  (cytosol_0)
   Genes: ytpA [BSU30510]

269. fatty-acid--CoA ligase (hexadecenoate), peroxisomal (rxn09450_c0)
   ATP + CoA + hexadecenoate => PPi + AMP + Hexadecenoyl-CoA  (cytosol_0)
   Genes: ydaB [BSU04170] or lcfA [BSU28560] or lcfB [BSU10270] or ldeI [BSU18250] or yhfT [BSU10360]

270. fatty-acid--CoA ligase (octadecenoate) (rxn09448_c0)
   ATP + CoA + octadecenoate => PPi + AMP + Octadecenoyl-CoA  (cytosol_0)
   Genes: yhfT [BSU10360] or ldeI [BSU18250] or ydaB [BSU04170] or lcfB [BSU10270] or lcfA [BSU28560]

271. 1-tetradec-7-enoyl-sn-glycerol 3-phosphate O-acyltransferase (n-C14:1) (rxn08085_c0), EC 2.3.1.51
   H+ + Tetradecenoyl-ACP + 1-tetradec-7-enoyl-sn-glycerol 3-phosphate => ACP + 1,2-ditetradec-7-enoyl-sn-glycerol 3-phosphate  (cytosol_0)
   Genes: plsC [BSU09540]

272. diacylglycerol kinase (n-C14:1) (rxn08296_c0), EC 2.7.1.107
   ATP + 1,2-Diacyl-sn-glycerol ditetradec-7-enoyl <=> ADP + 1,2-ditetradec-7-enoyl-sn-glycerol 3-phosphate  (cytosol_0)
   Genes: unpK [BSU25310]

273. CDP-diacylglycerol synthetase (n-C14:1) (rxn08308_c0), EC 2.7.7.41
   CTP + 1,2-ditetradec-7-enoyl-sn-glycerol 3-phosphate <=> PPi + H+ + CDP-1,2-ditetradec-7-enoylglycerol  (cytosol_0)
   Genes: cdsA [BSU16540]

274. Phosphatidylserine syntase (n-C14:1) (rxn09207_c0), EC 2.7.8.8
   L-Serine + CDP-1,2-ditetradec-7-enoylglycerol => CMP + 2 H+ + phosphatidylserine ditetradec-7-enoyl  (cytosol_0)
   Genes: pssA [BSU02270]

275. Phosphatidylserine decarboxylase (n-C14:1) (rxn09199_c0), EC 4.1.1.65
   2 H+ + phosphatidylserine ditetradec-7-enoyl <=> CO2 + phosphatidylethanolamine ditetradec-7-enoyl  (cytosol_0)
   Genes: psd [BSU02290]

276. 1-octadecanoyl-sn-glycerol 3-phosphate O-acyltransferase (n-C18:0) (rxn08088_c0), EC 2.3.1.51
   2 H+ + Octadecanoyl-ACP + 1-octadecanoyl-sn-glycerol 3-phosphate => ACP + 1,2-dioctadecanoyl-sn-glycerol 3-phosphate  (cytosol_0)
   Genes: plsC [BSU09540]

277. (S,S)-Butane-2,3-diol:NAD+ oxidoreductase (rxn02632_c0)
   NAD + (S,S)-2,3-Butanediol <=> NADH + H+ + (S)-Acetoin  (cytosol_0)
   Genes: bdhA [BSU06240]

278. DNA replication (rxn13783_c0)
   => DNA replication  (cytosol_0)
   Genes: gyrA [BSU00070] and spcB [BSU23210] and (ssbB [BSU36310] or ssbA [BSU40900]) and ligA [BSU06620] and unknown gene and dnaG [BSU25210] and pcrA [BSU06610] and holA [BSU25560] and topA [BSU16120] and holB [BSU00310] and smc [BSU15940] and gyrB [BSU00060] and parC [BSU18100] and dnaI [BSU28980] and priA [BSU15710] and parE [BSU18090] and (dpoL [BSU20340] or dnaEC [BSU29230]) and scpA [BSU23220] and dnaN [BSU00020] and yoqV [BSU20500] and dnaX [BSU00190] and dnaA [BSU00010] and (hbs [BSU22790] or hupN [BSU21050])

279. O-Succinylbenzoyl-CoA 1,4-dihydroxy-2-naphthoate-lyase (rxn02898_c0), EC 4.1.3.36
   Succinylbenzoyl-CoA => CoA + 1-4-Dihydroxy-2-naphthoate  (cytosol_0)
   Genes: menB [BSU30800] or ldeG [BSU18230]

280. ATP:D-ribose-5-phosphate 1-phosphotransferase (rxn00771_c0), EC 2.7.1.18
   ATP + H+ + ribose-5-phosphate <=> ADP + Ribose 1,5-bisphosphate  (cytosol_0)
   Genes: tdk [BSU37060]

281. anteisopentadecanoyl-UDP-glucosyltransferase (monoglucosyl) (rxn10287_c0)
   UDP-glucose + 1,2-Dianteisopentadecanoyl-sn-glycerol <=> UDP + Monoglucosyl-1,2 dianteisopentadecanoylglycerol  (cytosol_0)
   Genes: ugtP [BSU21920] or ykoN [BSU13350]

282. anteisopentadecanoyl-UDP-glucosyltransferase (diglucosyl) (rxn10278_c0)
   UDP-glucose + Monoglucosyl-1,2 dianteisopentadecanoylglycerol <=> UDP + Diglucosyl-1,2 dianteisopentadecanoylglycerol  (cytosol_0)
   Genes: ugtP [BSU21920] or ykoN [BSU13350]

283. anteisopentadecanoyl-lipoteichoic acid synthesis (n=24), linked, unsubstituted (rxn10296_c0), EC 2.7.8.12
   24 CDPglycerol + Diglucosyl-1,2 dianteisopentadecanoylglycerol <=> 24 CMP + 24 H+ + Anteisopentadecanoyllipoteichoic acid (n=24), linked, unsubstituted  (cytosol_0)
   Genes: tagF [BSU35720]

284. anteisopentadecanoyl-lipoteichoic acid synthesis (n=24), linked, N-acetylglucosamine substituted (rxn10314_c0), EC 2.7.8.-
   24 UDP-N-acetylglucosamine + Anteisopentadecanoyllipoteichoic acid (n=24), linked, unsubstituted <=> 24 UDP + Anteisopentadecanoyllipoteichoic acid (n=24), linked, N-acetyl-D-glucosamine  (cytosol_0)
   Genes: tagO [BSU35530]

285. anteisopentadecanoyl-lipoteichoic acid synthesis (n=24), linked, glucose substituted (rxn10305_c0), EC 2.4.1.52
   24 UDP-glucose + Anteisopentadecanoyllipoteichoic acid (n=24), linked, unsubstituted <=> 24 UDP + Anteisopentadecanoyllipoteichoic acid (n=24), linked, glucose substituted  (cytosol_0)
   Genes: tagE [BSU35730]

286. anteisopentadecanoyl-lipoteichoic acid synthesis (n=24), unlinked, D-alanine substituted (rxn10323_c0)
   24 ATP + 24 D-Alanine + Anteisopentadecanoyllipoteichoic acid (n=24), linked, unsubstituted => 24 PPi + 24 AMP + 47 H+ + Anteisopentadecanoyllipoteichoic acid (n=24), linked, D-alanine substituted  (cytosol_0)
   Genes: dltD [BSU38530]

287. Deoxylimonate A-ring-lactonohydrolase (rxn06488_c0), EC 3.1.1.46
   H2O + Deoxylimonate <=> H+ + Deoxylimononic acid D-ring-lactone  (cytosol_0)
   Genes: ytpA [BSU30510]

288. succinate dehyrdogenase (rxn10126_c0)
   FADH2 + Ubiquinone-8 => FAD + H+ + Ubiquinol-8  (cytosol_0)
   Genes: (sdhB [BSU28430] and sdhA [BSU28440]) or sdhC [BSU28450]

289. rxn03463 (rxn03463_c0), EC 2.4.99.8
   CMP-N-acetylneuraminate + GT1a <=> CMP + H+ + GQ1  (cytosol_0)
   Genes: ispA [BSU24280]

290. Acylneuraminyl hydrolase (rxn03465_c0), EC 3.2.1.18
   Neu5Ac + GT1b <=> H2O + GQ1  (cytosol_0)
   Genes: gmuD [BSU05840] or bglC [BSU03410] or bglH [BSU39260]

291. Lactose galactohydrolase (rxn00816_c0), EC 3.2.1.108, 3.2.1.23
   H2O + LACT <=> D-Glucose + Galactose  (cytosol_0)
   Genes: (rhgZ [BSU07080] or ganA [BSU34130]) or (ganA [BSU34130] or rhgZ [BSU07080])

292. Maltodextrin glucosidase (maltopentaose) (rxn08934_c0)
   H2O + Maltopentaose <=> D-Glucose + Maltotetraose  (cytosol_0)
   Genes: ycdG [BSU02840] or mdxL [BSU34560]

293. Maltodextrin glucosidase (maltohexaose) (rxn08935_c0)
   H2O + Maltohexaose <=> D-Glucose + Maltopentaose  (cytosol_0)
   Genes: ycdG [BSU02840] or mdxL [BSU34560]

294. Maltodextrin glucosidase (maltotetraose) (rxn08933_c0)
   H2O + Maltotetraose <=> D-Glucose + Amylotriose  (cytosol_0)
   Genes: ycdG [BSU02840] or mdxL [BSU34560]

295. D glucose aldose ketose isomerase (rxn00223_c0), EC 5.3.1.5
   D-Glucose <=> D-Fructose  (cytosol_0)
   Genes: xylA [BSU17600] or pgi [BSU31350]

296. ATP:D-fructose 6-phosphotransferase (rxn00547_c0), EC 2.7.1.1, 2.7.1.4
   ATP + D-Fructose <=> ADP + H+ + D-fructose-6-phosphate  (cytosol_0)
   Genes: ydjE [BSU06170] or gmuE [BSU05860]

297. ITP:D-fructose-6-phosphate 1-phosphotransferase (rxn00557_c0), EC 2.7.1.11
   ITP + D-fructose-6-phosphate <=> H+ + IDP + D-fructose-1,6-bisphosphate  (cytosol_0)
   Genes: dck [BSU00140] or dgk [BSU00150]

298. UTP:D-fructose-6-phosphate 1-phosphotransferase (rxn00556_c0), EC 2.7.1.11
   UTP + D-fructose-6-phosphate <=> UDP + H+ + D-fructose-1,6-bisphosphate  (cytosol_0)
   Genes: dgk [BSU00150] or dck [BSU00140]

299. ADP:D-fructose-6-phosphate 1-phosphotransferase (rxn04043_c0), EC 2.7.1.146
   ADP + D-fructose-6-phosphate <=> AMP + 2 H+ + D-fructose-1,6-bisphosphate  (cytosol_0)
   Genes: rbsK [BSU35920]

300. CTP:D-fructose-6-phosphate 1-phosphotransferase (rxn00554_c0), EC 2.7.1.11
   CTP + D-fructose-6-phosphate <=> H+ + CDP + D-fructose-1,6-bisphosphate  (cytosol_0)
   Genes: dck [BSU00140] or dgk [BSU00150]

301. D-Mannitol-1-phosphate:NAD+ 5-oxidoreductase (rxn00546_c0), EC 1.1.1.17
   NAD + D-mannitol-1-phosphate <=> NADH + H+ + D-fructose-6-phosphate  (cytosol_0)
   Genes: mtlD [BSU03990] or mtlD [BSU03990]

302. D mannose 6 phosphate aldose ketose isomerase (rxn00559_c0), EC 5.3.1.8
   D-mannose-6-phosphate <=> D-fructose-6-phosphate  (cytosol_0)
   Genes: pmiA [BSU35790] or yrkC [BSU26560] or manA [BSU12020] or gmuF [BSU05870]

303. D glucose 6 phosphate aldose ketose isomerase (rxn00558_c0), EC 5.3.1.9
   D-glucose-6-phosphate <=> D-fructose-6-phosphate  (cytosol_0)
   Genes: pgi [BSU31350]

304. beta D fructose 2 6 bisphosphate 2 phosphohydrolase (rxn00550_c0), EC 3.1.3.46
   H2O + D-Fructose 2,6-bisphosphate <=> Phosphate + 2 H+ + D-fructose-6-phosphate  (cytosol_0)
   Genes: yfkN [BSU07840] or mncR [BSU09190]

305. Maltodextrin glucosidase (maltoheptaose) (rxn08936_c0)
   H2O + Maltoheptaose <=> D-Glucose + Maltohexaose  (cytosol_0)
   Genes: ycdG [BSU02840] or mdxL [BSU34560]

306. beta-glucosidase (methyl-alpha-D-glucoside) (rxn09978_c0), EC 3.2.1.21
   H2O + alpha-Methyl-D-glucoside <=> D-Glucose + Methanol  (cytosol_0)
   Genes: bglH [BSU39260] or bglC [BSU03410] or gmuD [BSU05840]

307. beta-glucosidase (rxn09979_c0), EC 3.2.1.21
   H2O + beta-Methylglucoside <=> D-Glucose + Methanol  (cytosol_0)
   Genes: gmuD [BSU05840] or bglC [BSU03410] or bglH [BSU39260]

308. methanol hydrogen peroxide oxidoreductase (rxn00427_c0), EC 1.11.1.21, 1.11.1.6, 1.11.1.7
   H2O2 + Methanol <=> 2 H2O + Formaldehyde  (cytosol_0)
   Genes: katE [BSU39050] or katX [BSU38630] or katA [BSU08820]

309. formaldehyde:NAD+ oxidoreductase (mycothiol-formylating) (rxn03618_c0), EC 1.2.1.-, 1.2.1.66
   NAD + Formaldehyde + Mycothiol <=> NADH + H+ + S-Formylmycothiol  (cytosol_0)
   Genes: asd [BSU16750]

310. 2 dehydropantoate formaldehyde lyase 3 methyl 2 oxobutanoate forming (rxn00905_c0), EC 2.1.2.11, 4.1.2.12
   2-Dehydropantoate <=> Formaldehyde + 3-Methyl-2-oxobutanoate  (cytosol_0)
   Genes: purH [BSU06520]

311. Gal beta1 3GalNAc beta1 4Gal beta1 4Glc beta1 1Cer galactohydrolase (rxn03462_c0), EC 3.2.1.23
   H2O + GA1 <=> Galactose + GA2  (cytosol_0)
   Genes: rhgZ [BSU07080] or ganA [BSU34130]

312. rxn06752 (rxn06752_c0), EC 3.2.1.18
   H2O + GM2 <=> Neu5Ac + GA2  (cytosol_0)
   Genes: gmuD [BSU05840] or bglC [BSU03410] or bglH [BSU39260]

313. rxn06394 (rxn06394_c0), EC 3.2.1.18
   Neu5Ac + LacCer <=> H2O + GM3  (cytosol_0)
   Genes: gmuD [BSU05840] or bglC [BSU03410] or bglH [BSU39260]

314. rxn03467 (rxn03467_c0), EC 3.2.1.18
   H2O + GT1b <=> Neu5Ac + GD1b  (cytosol_0)
   Genes: bglH [BSU39260] or bglC [BSU03410] or gmuD [BSU05840]

315. rxn06760 (rxn06760_c0), EC 3.2.1.18
   Neu5Ac + GM1 <=> H2O + GD1a  (cytosol_0)
   Genes: gmuD [BSU05840] or bglC [BSU03410] or bglH [BSU39260]

316. rxn03185 (rxn03185_c0), EC 2.4.99.8
   CMP-N-acetylneuraminate + GD1a <=> CMP + H+ + GT1b  (cytosol_0)
   Genes: ispA [BSU24280]

317. rxn06759 (rxn06759_c0), EC 2.4.99.8
   CMP-N-acetylneuraminate + GM1 <=> CMP + H+ + GD1b  (cytosol_0)
   Genes: ispA [BSU24280]

318. ATP:nucleoside-phosphate phosphotransferase (rxn05814_c0), EC 2.7.4.4
   ATP + Nucleoside phosphate <=> ADP + NDP  (cytosol_0)
   Genes: gmk [BSU15680]

319. Methyltransferase (rxn11944_c0), EC 2.1.1.-
   S-Adenosyl-L-methionine + Tetrahydropteroyltri-L-glutamate => S-Adenosyl-homocysteine + H+ + 5-Methyltetrahydropteroyltri-L-glutamate  (cytosol_0)
   Genes: metE [BSU13180]

320. alpha amino acid NAD plus oxidoreductase deaminating (rxn05778_c0), EC 1.4.1.1, 1.4.1.10, 1.4.1.12
   H2O + NAD + alpha-Amino acid <=> NADH + NH3 + 2-Oxo acid  (cytosol_0)
   Genes: bcd [BSU24080]

321. L-amino-aicd:NAD+ oxidoreductase (deaminating) (rxn05948_c0), EC 1.4.1.5
   H2O + NAD + L-Amino acid <=> NADH + NH3 + 2-Oxo acid  (cytosol_0)
   Genes: bcd [BSU24080]

322. alpha amino acid NADP plus oxidoreductase deaminating (rxn05779_c0), EC 1.4.1.1, 1.4.1.10, 1.4.1.12
   H2O + NADP + alpha-Amino acid <=> NADPH + NH3 + 2-Oxo acid  (cytosol_0)
   Genes: bcd [BSU24080]

323. FMNH2-dependent monooxygenase (sulfoacetate) (rxn08471_c0)
   O2 + FMNH2 + Sulfoacetate => H2O + Glyoxalate + FMN + H+ + Sulfite  (cytosol_0)
   Genes: ssuD [BSU08860]

324. aldehyde dehydrogenase (glyoxylate, NAD) (rxn05734_c0)
   H2O + NAD + Glyoxalate <=> NADH + 2 H+ + Oxalate  (cytosol_0)
   Genes: dhaS [BSU19310] or aldY [BSU38830] or ywdH [BSU37960] or aldX [BSU39860] or vdhT [BSU07350]

325. D-O-Phosphoserine phosphohydrolase (rxn02046_c0), EC 3.1.3.3
   H2O + D-O-Phosphoserine => Phosphate + D-Serine  (cytosol_0)
   Genes: rsbX [BSU04740]

326. TECA4S (rxn10197_c0)
   H2O + 30 UDP-glucose + 30 UDP-N-acetyl-D-galactosamine <=> 30 UDP + 30 H+ + 30 UMP + tcam  (cytosol_0)
   Genes: ggaB [BSU35680] or ggaA [BSU35690]

327. teichuronic acid (n=45), unlinked, GalNAc-GlcA repeated (rxn09996_c0)
   45 UDPglucuronate + 45 UDP-N-acetyl-D-galactosamine <=> 45 UDP + 45 UMP + teichuronic acid (GlcA + GalNac, 45 repeating unit)  (cytosol_0)
   Genes: tuaE [BSU35570] and unknown gene and tuaG [BSU35550] and tuaH [BSU35540] and tuaF [BSU35560] and tuaB [BSU35600]

328. 2C methyl D erythritol 2 4 cyclodiphosphate dehydratase (rxn05293_c0)
   NADH + H+ + 2-C-methyl-D-erythritol2-4-cyclodiphosphate => H2O + NAD + 1-Hydroxy-2-methyl-2-butenyl 4-diphosphate  (cytosol_0)
   Genes: ispG [BSU25070]

329. rxn02687 (rxn02687_c0), EC 1.1.1.379, 1.2.1.-
   NAD + (R)-Mandelate <=> NADH + H+ + Benzoylformate  (cytosol_0)
   Genes: asd [BSU16750]

330. 14-methyl-trans-pentadec-2-enoyl-ACP:NADP+ oxidoreductase (A-specific) (rxn05432_c0), EC 1.3.1.0
   NADPH + H+ + 14-methyl-trans-pentadec-2-enoyl-ACP => NADP + 14-methyl-pentadecanoyl-ACP  (cytosol_0)
   Genes: fabL [BSU08650]

331. ATP sedoheptulose 1 phosphotransferase (rxn02703_c0), EC 2.7.1.3
   ATP + Volemulose <=> ADP + Sedoheptulose 1-phosphate  (cytosol_0)
   Genes: coaA [BSU23760]

332. anteisoheptadecanoyl-UDP-glucosyltransferase (monoglucosyl) (rxn10284_c0)
   UDP-glucose + 1,2-Dianteisoheptadecanoyl-sn-glycerol <=> UDP + Monoglucosyl-1,2 dianteisoheptadecanoylglycerol  (cytosol_0)
   Genes: ykoN [BSU13350] or ugtP [BSU21920]

333. anteisoheptadecanoyl-UDP-glucosyltransferase (diglucosyl) (rxn10275_c0)
   UDP-glucose + Monoglucosyl-1,2 dianteisoheptadecanoylglycerol <=> UDP + Diglucosyl-1,2 dianteisoheptadecanoylglycerol  (cytosol_0)
   Genes: ugtP [BSU21920] or ykoN [BSU13350]

334. anteisoheptadecanoyl-lipoteichoic acid synthesis (n=24), linked, unsubstituted (rxn10293_c0), EC 2.7.8.12
   24 CDPglycerol + Diglucosyl-1,2 dianteisoheptadecanoylglycerol <=> 24 CMP + 24 H+ + Anteisoheptadecanoyllipoteichoic acid (n=24), linked, unsubstituted  (cytosol_0)
   Genes: tagF [BSU35720]

335. anteisoheptadecanoyl-lipoteichoic acid synthesis (n=24), linked, N-acetylglucosamine substituted (rxn10311_c0), EC 2.7.8.-
   24 UDP-N-acetylglucosamine + Anteisoheptadecanoyllipoteichoic acid (n=24), linked, unsubstituted <=> 24 UDP + Anteisoheptadecanoyllipoteichoic acid (n=24), linked, N-acetyl-D-glucosamine  (cytosol_0)
   Genes: tagO [BSU35530]

336. anteisoheptadecanoyl-lipoteichoic acid synthesis (n=24), linked, glucose substituted (rxn10302_c0), EC 2.4.1.52
   24 UDP-glucose + Anteisoheptadecanoyllipoteichoic acid (n=24), linked, unsubstituted <=> 24 UDP + Anteisoheptadecanoyllipoteichoic acid (n=24), linked, glucose substituted  (cytosol_0)
   Genes: tagE [BSU35730]

337. anteisoheptadecanoyl-lipoteichoic acid synthesis (n=24), unlinked, D-alanine substituted (rxn10320_c0)
   24 ATP + 24 D-Alanine + Anteisoheptadecanoyllipoteichoic acid (n=24), linked, unsubstituted => 24 PPi + 24 AMP + 48 H+ + Anteisoheptadecanoyllipoteichoic acid (n=24), linked, D-alanine substituted  (cytosol_0)
   Genes: dltD [BSU38530]

338. reduced riboflavin NAD plus oxidoreductase (rxn08521_c0), EC 1.5.1.30, 1.5.1.41
   NADH + 2 H+ + Riboflavin <=> NAD + Reduced riboflavin  (cytosol_0)
   Genes: folD [BSU24310]

339. 10-methyl-trans-undec-2-enoyl-ACP:NADP+ oxidoreductase (A-specific) (rxn05424_c0), EC 1.3.1.0
   NADPH + H+ + 10-methyl-trans-undec-2-enoyl-ACP => NADP + 10-methyl-undecanoyl-ACP  (cytosol_0)
   Genes: fabL [BSU08650]

340. 10-methyl-undecanoyl-ACP:malonyl-[acyl-carrier-protein] C-acyltransferase (decarboxylating) (rxn05425_c0), EC 2.3.1.0
   Malonyl-acyl-carrierprotein- + 10-methyl-undecanoyl-ACP => CO2 + ACP + 12-methyl-3-oxo-tridecanoyl-ACP  (cytosol_0)
   Genes: fabF [BSU11340] and fabHA [BSU11330]

341. 12-methyl-3-oxo-tridecanoyl-ACP:NADP+ oxidoreductase (rxn05426_c0), EC 1.1.1.0
   NADPH + H+ + 12-methyl-3-oxo-tridecanoyl-ACP <=> NADP + 12-methyl-3-hydroxy-tridecanoyl-ACP  (cytosol_0)
   Genes: fabG [BSU15910] or yusS [BSU32910] or yoxD [BSU18500] or ytkK [BSU29420] or bacC [BSU37720]

342. 2-Acetolactate carboxy-lyase (rxn02113_c0), EC 4.1.1.5
   H+ + ALCTT => CO2 + ACTN  (cytosol_0)
   Genes: alsD [BSU36000]

343. NAD kinase (dTTP) (rxn10060_c0), EC 2.7.1.23
   NAD + TTP <=> NADP + H+ + dTDP  (cytosol_0)
   Genes: ppnKA [BSU11610]

344. methionyl aminopeptidase (rxn12638_c0)
   H2O + gly-pro-L => Glycine + L-Proline  (cytosol_0)
   Genes: (mapB [BSU07690] or mapA [BSU01380]) or pepA [BSU32050] or papA [BSU24460]

345. (S)-2-methylbutanoyl-CoA:oxygen 2,3-oxidoreductase (rxn02268_c0), EC 1.3.99.2
   O2 + 2 2-Methylbutyryl-CoA => 2 H2O + 2 Tiglyl-CoA  (cytosol_0)
   Genes: fadE [BSU32820] or mmgC [BSU24150] or acdA [BSU37170] or ydbM [BSU04520]

346. FACOAL150(anteiso) (rxn05248_c0), EC 6.2.1.3
   ATP + CoA + fa4 => PPi + AMP + fa4coa  (cytosol_0)
   Genes: yhfT [BSU10360] or ldeI [BSU18250] or ydaB [BSU04170] or lcfB [BSU10270] or lcfA [BSU28560]

347. 8-methyl-trans-non-2-enoyl-ACP:NADP+ oxidoreductase (A-specific) (rxn05420_c0), EC 1.3.1.0
   NADPH + H+ + 8-methyl-trans-non-2-enoyl-ACP => NADP + 8-methyl-nonanoyl-ACP  (cytosol_0)
   Genes: fabL [BSU08650]

348. 8-methyl-nonanoyl-ACP:malonyl-[acyl-carrier-protein] C-acyltransferase (decarboxylating) (rxn05421_c0), EC 2.3.1.0
   Malonyl-acyl-carrierprotein- + 8-methyl-nonanoyl-ACP => CO2 + ACP + 10-methyl-3-oxo-undecanoyl-ACP  (cytosol_0)
   Genes: fabF [BSU11340] and fabHA [BSU11330]

349. 10-methyl-3-oxo-undecanoyl-ACP:NADP+ oxidoreductase (rxn05422_c0), EC 1.1.1.0
   NADPH + H+ + 10-methyl-3-oxo-undecanoyl-ACP <=> NADP + 10-methyl-3-hydroxy-undecanoyl-ACP  (cytosol_0)
   Genes: bacC [BSU37720] or ytkK [BSU29420] or fabG [BSU15910] or yoxD [BSU18500] or yusS [BSU32910]

350. lactate oxidation (rxn08792_c0), EC 1.1.2.3
   L-Lactate + Ubiquinone-8 => Pyruvate + Ubiquinol-8  (cytosol_0)
   Genes: lctE [BSU03050]

351. 6-methyl-trans-hept-2-enoyl-ACP:NADP+ oxidoreductase (A-specific) (rxn05416_c0), EC 1.3.1.0
   NADPH + H+ + 6-methyl-trans-hept-2-enoyl-ACP => NADP + 6-methyl-heptanoyl-ACP  (cytosol_0)
   Genes: fabL [BSU08650]

352. 6-methyl-heptanoyl-ACP:malonyl-[acyl-carrier-protein] C-acyltransferase (decarboxylating) (rxn05417_c0), EC 2.3.1.0
   Malonyl-acyl-carrierprotein- + 6-methyl-heptanoyl-ACP => CO2 + ACP + 8-methyl-3-oxo-nonanoyl-ACP  (cytosol_0)
   Genes: fabHA [BSU11330] and fabF [BSU11340]

353. 8-methyl-3-oxo-nonanoyl-ACP:NADP+ oxidoreductase (rxn05418_c0), EC 1.1.1.0
   NADPH + H+ + 8-methyl-3-oxo-nonanoyl-ACP <=> NADP + 8-methyl-3-hydroxy-nonanoyl-ACP  (cytosol_0)
   Genes: yoxD [BSU18500] or yusS [BSU32910] or fabG [BSU15910] or ytkK [BSU29420] or bacC [BSU37720]

354. Biuret amidohydrolase (rxn03848_c0), EC 3.5.1.84
   H2O + H+ + Biuret <=> CO2 + NH3 + Urea  (cytosol_0)
   Genes: defB [BSU14560] or defA [BSU15720]

355. D ribose aldose ketose isomerase (rxn00798_c0), EC 5.3.1.20
   D-Ribose <=> D-Ribulose  (cytosol_0)
   Genes: trpF [BSU22650]

356. NCAIR synthetase and NCAIR mutase (rxn05229_c0)
   ATP + H2CO3 + AIR => ADP + Phosphate + H+ + 5'-Phosphoribosyl-4-carboxy-5-aminoimidazole  (cytosol_0)
   Genes: purE [BSU06420] and purK [BSU06430]

357. FMN-dependent monooxygenase (hexanesulfonate) (rxn10067_c0)
   O2 + FMNH2 + hexanesulfonate => H2O + FMN + H+ + Sulfite + hexanal  (cytosol_0)
   Genes: ssuD [BSU08860]

358. 14-methyl-trans-pentadec-2-enoyl-ACP:NAD+ oxidoreductase (A-specific) (rxn05450_c0), EC 1.3.1.0
   NADH + H+ + 14-methyl-trans-pentadec-2-enoyl-ACP => NAD + 14-methyl-pentadecanoyl-ACP  (cytosol_0)
   Genes: fabI [BSU11720]

359. 4-amino-5-hydroxymethyl-2-methylpyrimidine synthetase (rxn09997_c0)
   H2O + AIR <=> 0.5 O2 + Phosphate + H+ + Glycolaldehyde + Toxopyrimidine  (cytosol_0)
   Genes: thiC [BSU08790]

360. Undecaprenyl-diphospho-N-acetylmuramoyl-(N-acetylglucosamine)- (rxn03406_c0), EC 6.3.1.2
   ATP + NH3 + Undecaprenyl-diphospho-N-acetylmuramoyl-(N-acetylglucosamine)-L-alanyl-D-glutamyl-L-lysyl-D-alanyl-D-alanine => ADP + Phosphate + H+ + Undecaprenyl-diphospho-N-acetylmuramoyl-(N-acetylglucosamine)-L-alanyl-D-glutaminyl-L-lysyl-D-alanyl-D-alanine  (cytosol_0)
   Genes: glnA [BSU17460]

361. 10-methyl-trans-undec-2-enoyl-ACP:NAD+ oxidoreductase (A-specific) (rxn05448_c0), EC 1.3.1.0
   NADH + H+ + 10-methyl-trans-undec-2-enoyl-ACP => NAD + 10-methyl-undecanoyl-ACP  (cytosol_0)
   Genes: fabI [BSU11720]

362. 6-methyl-trans-hept-2-enoyl-ACP:NAD+ oxidoreductase (A-specific) (rxn05446_c0), EC 1.3.1.0
   NADH + H+ + 6-methyl-trans-hept-2-enoyl-ACP => NAD + 6-methyl-heptanoyl-ACP  (cytosol_0)
   Genes: fabI [BSU11720]

363. guanylate kinase (GMP:dATP) (rxn09562_c0)
   H+ + dATP + GMP <=> GDP + dADP  (cytosol_0)
   Genes: gmk [BSU15680]

364. rxn03282 (rxn03282_c0), EC 1.1.1.1
   NAD + 5beta-Cholestane-3alpha,7alpha,26-triol <=> NADH + H+ + 3alpha,7alpha-Dihydroxy-5beta-cholestan-26-al  (cytosol_0)
   Genes: yogA [BSU18430] or adhB [BSU26970] or adhA [BSU27010]

365. Isomaltose 6-alpha-D-glucanohydrolase (rxn01259_c0), EC 3.2.1.10
   H2O + Brachiose => 2 D-Glucose  (cytosol_0)
   Genes: mdxL [BSU34560] or ycdG [BSU02840]

366. RNA transcription (rxn13784_c0)
   => RNA transcription  (cytosol_0)
   Genes: cca [BSU22450] and rpoA [BSU01430] and walR [BSU40410] and sigA [BSU25200] and trmD [BSU16030] and unknown gene and walK [BSU40400] and rpoB [BSU01070] and rnc [BSU15930] and rpoC [BSU01080] and rnpA [BSU41050] and nusA [BSU16600] and unknown gene

367. isotetradecanoyl-UDP-glucosyltransferase (monoglucosyl) (rxn10285_c0)
   UDP-glucose + 1,2-Diisotetradecanoyl-sn-glycerol <=> UDP + Monoglucosyl-1,2 diisotetradecanoylglycerol  (cytosol_0)
   Genes: ykoN [BSU13350] or ugtP [BSU21920]

368. isotetradecanoyl-UDP-glucosyltransferase (diglucosyl) (rxn10276_c0)
   UDP-glucose + Monoglucosyl-1,2 diisotetradecanoylglycerol <=> UDP + Diglucosyl-1,2 diisotetradecanoylglycerol  (cytosol_0)
   Genes: ugtP [BSU21920] or ykoN [BSU13350]

369. isotetradecanoyl-lipoteichoic acid synthesis (n=24), linked, unsubstituted (rxn10294_c0), EC 2.7.8.12
   24 CDPglycerol + Diglucosyl-1,2 diisotetradecanoylglycerol <=> 24 CMP + 24 H+ + Isotetradecanoyllipoteichoic acid (n=24), linked, unsubstituted  (cytosol_0)
   Genes: tagF [BSU35720]

370. isotetradecanoyl-lipoteichoic acid synthesis (n=24), unlinked, D-alanine substituted (rxn10321_c0)
   24 ATP + 24 D-Alanine + Isotetradecanoyllipoteichoic acid (n=24), linked, unsubstituted => 24 PPi + 24 AMP + 48 H+ + Isotetradecanoyllipoteichoic acid (n=24), linked, D-alanine substituted  (cytosol_0)
   Genes: dltD [BSU38530]

371. isotetradecanoyl-lipoteichoic acid synthesis (n=24), linked, glucose substituted (rxn10303_c0), EC 2.4.1.52
   24 UDP-glucose + Isotetradecanoyllipoteichoic acid (n=24), linked, unsubstituted <=> 24 UDP + Isotetradecanoyllipoteichoic acid (n=24), linked, glucose substituted  (cytosol_0)
   Genes: tagE [BSU35730]

372. isotetradecanoyl-lipoteichoic acid synthesis (n=24), linked, N-acetylglucosamine substituted (rxn10312_c0), EC 2.7.8.-
   24 UDP-N-acetylglucosamine + Isotetradecanoyllipoteichoic acid (n=24), linked, unsubstituted <=> 24 UDP + Isotetradecanoyllipoteichoic acid (n=24), linked, N-acetyl-D-glucosamine  (cytosol_0)
   Genes: tagO [BSU35530]

373. 3-Phospho-D-erythronate hydro-lyase (rxn02936_c0), EC 4.2.1.11
   3-Phospho-D-erythronate <=> H2O + Phosphoenol-4-deoxy-3-tetrulosonate  (cytosol_0)
   Genes: menC [BSU30780]

374. farnesyl diphosphate farnesyl diphosphate farnesyltransferase 4 4 diapophytoene forming (rxn11684_c0), EC 2.5.1.96
   2 PPi + 2 H+ + Dehydrosqualene => 2 Farnesyldiphosphate  (cytosol_0)
   Genes: farP [BSU10810]

375. alpha-N-arabinofuranosidase (rxn09988_c0), EC 3.2.1.55
   2 H2O + Arabinan => 3 L-Arabinose  (cytosol_0)
   Genes: abfA [BSU28720] or abfB [BSU28510]

376. Ferrocytochrome-c:oxygen oxidoreductase (rxn00058_c0), EC 1.7.2.1, 1.9.3.1
   O2 + 4 H+ + 4 Cytochrome c2+ <=> 2 H2O + 4 Cytochrome c3+  (cytosol_0)
   Genes: ctaC [BSU14890] or ctaF [BSU14920] or ctaD [BSU14900] or ctaE [BSU14910]

377. N-(omega)-Hydroxyarginine,NADPH:oxygen oxidoreductase (rxn00082_c0), EC 1.14.13.39
   NADPH + O2 + 2 N-(omega)-Hydroxyarginine <=> NADP + 5 H+ + 2 Citrulline + 2 NO  (cytosol_0)
   Genes: nosA [BSU07630]

378. nitric oxide, NAD(P)H2:oxygen oxidoreductase (rxn03990_c0), EC 1.14.12.17
   NADH + 2 O2 + 2 NO <=> NAD + H+ + 2 Nitrate  (cytosol_0)
   Genes: hmpA [BSU13040]

379. nitric oxide, NADPH2:oxygen oxidoreductase (rxn03991_c0), EC 1.14.12.17
   NADPH + 2 O2 + 2 NO <=> NADP + H+ + 2 Nitrate  (cytosol_0)
   Genes: hmpA [BSU13040]

380. alpha-D-Hexose 1-phosphate 1,6-phosphomutase (rxn02379_c0), EC 5.4.2.2
   alpha-D-Hexose 1-phosphate <=> alpha-D-Hexose 6-phosphate  (cytosol_0)
   Genes: mdxM [BSU34550]

381. Acetyl-CoA:maltose O-acetyltransferase (rxn01133_c0), EC 2.3.1.79
   Acetyl-CoA + Maltose => CoA + Acetyl-maltose  (cytosol_0)
   Genes: maa [BSU40850]

382. aminopeptidase (rxn12643_c0), EC 3.4.13.18
   H2O + Ala-Leu => L-Alanine + L-Leucine  (cytosol_0)
   Genes: (mapB [BSU07690] or mapA [BSU01380]) or pepA [BSU32050] or papA [BSU24460]

383. 3-Hydroxy-L-glutamate 1-carboxy-lyase (rxn02886_c0), EC 4.1.1.16
   H+ + 3-Hydroxy-L-glutamate <=> CO2 + GABOB  (cytosol_0)
   Genes: oxdD [BSU18670] or oxdC [BSU33240]